Tryptophan synthesis in Shewanella pealeana ATCC 700345
Subsystem of Shewanella_pealeana_ATCC_700345_SEED_model (yw595/SEED), a genome-scale metabolic model of Shewanella pealeana ATCC 700345. It holds 9 reactions and 7 genes.

1. Chorismate pyruvate-lyase (amino-accepting) (rxn00727), EC 4.1.3.27
   L-Glutamine + Chorismate -> Pyruvate + L-Glutamate + H+ + Anthranilate  (cytosol)
   Genes: peg.1373 and peg.1374

2. N-(5-Phospho-D-ribosyl)anthranilate:pyrophosphate (rxn00791), EC 2.4.2.18
   Anthranilate + PRPP -> PPi + N-5-phosphoribosyl-anthranilate  (cytosol)
   Genes: peg.1372

3. N-(5-Phospho-beta-D-ribosyl)anthranilate ketol-isomerase (rxn02508), EC 5.3.1.24
   N-5-phosphoribosyl-anthranilate <-> 1-(2-carboxyphenylamino)-1-deoxyribulose 5-phosphate  (cytosol)
   Genes: peg.1371

4. 1-(2-Carboxyphenylamino)-1-deoxy-D-ribulose-5-phosphate (rxn02507), EC 4.1.1.48
   H+ + 1-(2-carboxyphenylamino)-1-deoxyribulose 5-phosphate -> H2O + CO2 + Indoleglycerol phosphate  (cytosol)
   Genes: peg.1371

5. (1S,2R)-1-C-(indol-3-yl)glycerol 3-phosphate (rxn01682), EC 4.2.1.20
   Indoleglycerol phosphate <-> Glyceraldehyde3-phosphate + indol  (cytosol)
   Genes: peg.1369 and peg.1370

6. L-Serine hydro-lyase (adding indoleglycerol-phosphate) (rxn01964), EC 4.2.1.20
   L-Serine + Indoleglycerol phosphate <-> H2O + L-Tryptophan + Glyceraldehyde3-phosphate  (cytosol)
   Genes: peg.1369 and peg.1370

7. L-Serine hydro-lyase (adding indoleglycerol-phosphate) (rxn00474), EC 4.2.1.122, 4.2.1.20
   L-Serine + indol <-> H2O + L-Tryptophan  (cytosol)
   Genes: peg.1369 and peg.1370

8. N-(5'-Phospho-D-ribosylformimino)-5-amino-1- (rxn03175), EC 5.3.1.16
   phosphoribosylformiminoaicar-phosphate <-> phosphoribulosylformimino-AICAR-phosphate  (cytosol)
   Genes: peg.2121

9. Chorismate pyruvate-lyase (amino-accepting) (rxn00726), EC 4.1.3.27
   NH3 + Chorismate -> H2O + Pyruvate + H+ + Anthranilate  (cytosol)
   Genes: peg.1373 and peg.1374

Genes: peg.1373, peg.1374, peg.2121, peg.1369, peg.1370, peg.1371, peg.1372